One subsystem of SRR9275515.asm1 (Gibbons-Lab/2021_microbiome_course_data), a genome-scale metabolic model of an organism or community that the file does not name: 46 reactions and 28 genes.
The model file names no subsystems; reactions are grouped by the subsystem or pathway that their identifiers have in BiGG, VMH, KEGG or MetaCyc, so a group may be only a fragment of its pathway.

- L Arabinitol [extracellular space] <-> L Arabinitol [cytosol]. L arabinitol transport via passive diffusion, no gene assigned.
- 4-Aminobutanoate [extracellular space] + H+ [extracellular space] -> 4-Aminobutanoate [cytosol] + H+ [cytosol]. 4 aminobutyrate reversible transport in via proton symport, encoded by k141_16_26.
- Acetaldehyde [extracellular space] <-> Acetaldehyde [cytosol]. Acetaldehyde reversible transport, spontaneous (no gene).
- N-Acetyl-D-mannosamine [extracellular space] + Phosphoenolpyruvate [cytosol] -> N-Acetyl-D-mannosamine 6-phosphate [cytosol] + Pyruvate [cytosol]. N-acetyl-D-mannosamine transport via PTS, encoded by k141_28_84.
- N-Acetylneuraminate [extracellular space] + H+ [extracellular space] -> N-Acetylneuraminate [cytosol] + H+ [cytosol]. N-acetylneuraminate proton symport, encoded by k141_8_50.
- 2-Oxoglutarate [extracellular space] + H+ [extracellular space] -> 2-Oxoglutarate [cytosol] + H+ [cytosol]. 2 oxoglutarate reversible transport via symport, encoded by k141_24_92 or k141_26_300.
- L-Alanine [extracellular space] + H+ [extracellular space] -> L-Alanine [cytosol] + H+ [cytosol]. L alanine reversible transport via proton symport, encoded by k141_24_100.
- L-Alanine [extracellular space] + Sodium [extracellular space] -> L-Alanine [cytosol] + Sodium [cytosol]. Alanine-Sodium symporter, encoded by k141_24_100 or k141_26_132.
- L-Arginine [extracellular space] + H+ [extracellular space] -> L-Arginine [cytosol] + H+ [cytosol]. L arganine reversible transport via proton symport, encoded by k141_16_26 or k141_26_132.
- L-Arginine [extracellular space] <-> L-Arginine [cytosol]. ARGtiDF, encoded by k141_26_132.
- Benzoate [extracellular space] <-> Benzoate [cytosol]. Benzoate transport (diffusion), spontaneous (no gene).
- CO2 [extracellular space] <-> CO2 [cytosol]. CO2 transporter via diffusion, spontaneous (no gene).
- Deoxycytidine [extracellular space] + H+ [extracellular space] -> Deoxycytidine [cytosol] + H+ [cytosol]. Deoxycytidine transport in via proton symport, no gene assigned.
- ATP [cytosol] + Deoxyribose [extracellular space] + H2O [cytosol] -> ADP [cytosol] + Deoxyribose [cytosol] + H+ [cytosol] + Phosphate [cytosol]. Deoxyribose transport via ABC system, encoded by k141_12_88.
- Ethanolamine [extracellular space] <-> Ethanolamine [cytosol]. Ethanolamine transport via diffusion  extracellular, no gene assigned.
- Fe2+ [extracellular space] -> Fe2+ [cytosol]. Iron  II  transport, encoded by k141_12_224 or k141_26_9.
- Glycolaldehyde [extracellular space] <-> Glycolaldehyde [cytosol]. Glycoaldehydye reversible transport, no gene assigned.
- D-Glyceraldehyde [extracellular space] <-> D-Glyceraldehyde [cytosol]. Glyceraldehyde facilitated diffusion, encoded by k141_16_73.
- Glycolate [extracellular space] <-> Glycolate [cytosol]. Glycolate transport via diffusion, no gene assigned.
- Glycerol [cytosol] <-> Glycerol [extracellular space]. Glycerol transport via channel, encoded by k141_16_73.
- Glycine [extracellular space] + H+ [extracellular space] -> Glycine [cytosol] + H+ [cytosol]. Glycine reversible transport via proton symport, encoded by k141_24_100 or k141_24_96.
- Guanine [extracellular space] + H+ [extracellular space] -> Guanine [cytosol] + H+ [cytosol]. Guanine reversible transport via proton symport, encoded by k141_26_332.
- H2O [extracellular space] <-> H2O [cytosol]. H2O transport via diffusion, encoded by k141_16_73 (can also be spontaneous).
- H+ [extracellular space] + Hypoxanthine [extracellular space] -> H+ [cytosol] + Hypoxanthine [cytosol]. Hypoxanthine reversible transport via proton symport, encoded by k141_26_332.
- H+ [extracellular space] + Potassium [extracellular space] -> H+ [cytosol] + Potassium [cytosol]. Potassium reversible transport  via proton symport, encoded by k141_21_91 or k141_21_92.
- H+ [extracellular space] + L-Lysine [extracellular space] -> H+ [cytosol] + L-Lysine [cytosol]. L lysine reversible transport via proton symport, encoded by k141_16_26.
- L-Lysine [extracellular space] <-> L-Lysine [cytosol]. LYStiDF, encoded by k141_16_26 or k141_26_132.
- ATP [cytosol] + H2O [cytosol] + Maltotetraose [extracellular space] -> ADP [cytosol] + H+ [cytosol] + Maltotetraose [cytosol] + Phosphate [cytosol]. Maltotetraose transport via ABC system (EC 3.6.3), encoded by k141_6_16 and k141_6_17.
- H+ [extracellular space] + Maltose [extracellular space] -> H+ [cytosol] + Maltose [cytosol]. Maltose transport in via proton symport, encoded by k141_8_50.
- H+ [extracellular space] + D-Mannose [extracellular space] -> H+ [cytosol] + D-Mannose [cytosol]. D mannose transport in via proton symport, encoded by k141_27_239 or k141_6_43 or k141_8_50.
- H+ [extracellular space] + Sodium [cytosol] -> H+ [cytosol] + Sodium [extracellular space]. Sodium proton antiporter  HNA is 11, encoded by k141_24_98 or k141_26_34 or k141_8_10.
- Ammonium [extracellular space] <-> Ammonium [cytosol]. Ammonia reversible transport, encoded by k141_24_127.
- Octadecenoate (n-C18:1) [extracellular space] <-> Octadecenoate (n-C18:1) [cytosol]. Octadecenoate  n C181  transport in via uniport, no gene assigned.
- Phenylacetaldehyde [cytosol] <-> Phenylacetaldehyde [extracellular space]. Phenylacetaldehyde transport  extracellular, no gene assigned.
- Protoheme [extracellular space] <-> Protoheme [cytosol]. Heme transport, no gene assigned.
- H+ [extracellular space] + L-Proline [extracellular space] -> H+ [cytosol] + L-Proline [cytosol]. L proline reversible transport via proton symport, encoded by k141_24_35 or k141_24_96.
- Sodium [extracellular space] + L-Proline [extracellular space] -> Sodium [cytosol] + L-Proline [cytosol]. Na+/Proline-L symporter, encoded by k141_24_35.
- H+ [extracellular space] + Pyruvate [extracellular space] -> H+ [cytosol] + Pyruvate [cytosol]. Pyruvate transport in via proton symport, encoded by k141_27_71.
- H+ [extracellular space] + Spermidine [cytosol] -> H+ [cytosol] + Spermidine [extracellular space]. Spermidine transport in via proton antiport, no gene assigned.
- H+ [extracellular space] + Sucrose [extracellular space] -> H+ [cytosol] + Sucrose [cytosol]. Sucrose transport in via proton symport, encoded by k141_8_50.
- Uracil [extracellular space] <-> Uracil [cytosol]. Uracil transport via facilated diffusion, encoded by k141_29_35.
- Urea [extracellular space] <-> Urea [cytosol]. Urea transport via facilitate diffusion, encoded by k141_16_73.
- D-Xylose [extracellular space] <-> D-Xylose [cytosol]. D xylose reversible transport, encoded by k141_27_239 or k141_27_283.
- Ornithine [extracellular space] <-> Ornithine [cytosol]. Ornithine transport via diffusion, encoded by k141_26_132.
- Ornithine [cytosol] + Putrescine [extracellular space] <-> Ornithine [extracellular space] + Putrescine [cytosol]. Putrescine/ornithine antiporter, encoded by k141_26_318.
- H+ [extracellular space] + Ornithine [extracellular space] -> H+ [cytosol] + Ornithine [cytosol]. Orntithine reversible transport in via proton symport, encoded by k141_16_26.

Subsystem: Transport, extracellular